2-Oxocarboxylic acid metabolism - Salmonella bongori serovar 48:z41:--
KEGG pathway sbv01210
Organism: Salmonella bongori serovar 48:z41:-- (Prokaryotes > Bacteria > Enterobacteria > Salmonella)
The steps and any description are KEGG's general ones. This genome's genes are matched to them by orthology.
Class: Pathway map

2-Oxocarboxylic acids, also called 2-oxo acids and alpha-keto acids, are the most elementary set of metabolites that includes pyruvate (2-oxopropanoate), 2-oxobutanoate, oxaloacetate (2-oxosuccinate) and 2-oxoglutarate. This diagram illustrates the architecture of chain extension and modification reaction modules for 2-oxocarboxylic acids. The chain extension module RM001 is a tricarboxylic pathway where acetyl-CoA derived carbon is used to extend the chain length by one. The chain modification modules RM002 (including RM032) and RM033, together with a reductive amination step (RC00006 or RC00036), generate basic and branched-chain amino acids, respectively. The modification module RM030 is used in the biosynthesis of glucosinolates, a class of plant secondary metabolites, for conversion to oxime followed by addition of thio-glucose moiety. Furthermore, the chain extension from 2-oxoadipate to 2-oxosuberate is followed by coenzyme B biosynthesis in methonogenic archaea.

Valine/isoleucine biosynthesis, pyruvate => valine / 2-oxobutanoate => isoleucine (module M00019, complete in this genome):
Step 1: Pyruvate => (S)-2-Acetolactate. (S)-2-Acetolactate + CO2 <=> 2 Pyruvate (R00226, EC 2.2.1.6). Catalysed by acetolactate synthase I/II/III large subunit: N643_00495, N643_16740, N643_17220; acetolactate synthase I/III small subunit: ilvH (N643_00500), N643_16735; acetolactate synthase II small subunit: ilvM (N643_17225).
Step 2: (S)-2-Acetolactate <=> 3-Hydroxy-3-methyl-2-oxobutanoic acid (R05071, EC 1.1.1.86). Catalysed by ketol-acid reductoisomerase: N643_17250.
Step 3: 3-Hydroxy-3-methyl-2-oxobutanoic acid => (R)-2,3-Dihydroxy-3-methylbutanoate. (R)-2,3-Dihydroxy-3-methylbutanoate + NADP+ <=> 3-Hydroxy-3-methyl-2-oxobutanoic acid + NADPH + H+ (R04440, EC 1.1.1.86). Catalysed by ketol-acid reductoisomerase: N643_17250.
- Alternative to steps 2-3: (S)-2-Acetolactate => (R)-2,3-Dihydroxy-3-methylbutanoate. (R)-2,3-Dihydroxy-3-methylbutanoate + NADP+ <=> (S)-2-Acetolactate + NADPH + H+ (R04439, EC 1.1.1.86). Catalysed by ketol-acid reductoisomerase: N643_17250.
Step 4: (R)-2,3-Dihydroxy-3-methylbutanoate => 3-Methyl-2-oxobutanoic acid. (R)-2,3-Dihydroxy-3-methylbutanoate <=> 3-Methyl-2-oxobutanoic acid + H2O (R04441, EC 4.2.1.9). Catalysed by dihydroxy-acid dehydratase: N643_17235.
Step 5: 3-Methyl-2-oxobutanoic acid <=> L-Valine. L-Valine + 2-Oxoglutarate <=> 3-Methyl-2-oxobutanoic acid + L-Glutamate (R01214, EC 2.6.1.42). Catalysed by branched-chain amino acid aminotransferase: N643_17230.
Step 6: New starting compound: 2-Oxobutanoate => (S)-2-Aceto-2-hydroxybutanoate. Pyruvate + 2-Oxobutanoate <=> (S)-2-Aceto-2-hydroxybutanoate + CO2 (R08648, EC 2.2.1.6). Catalysed by acetolactate synthase I/II/III large subunit: N643_00495, N643_16740, N643_17220; acetolactate synthase I/III small subunit: ilvH, N643_16735; acetolactate synthase II small subunit: ilvM.
Step 7: (S)-2-Aceto-2-hydroxybutanoate <=> (R)-3-Hydroxy-3-methyl-2-oxopentanoate (R05069, EC 1.1.1.86). Catalysed by ketol-acid reductoisomerase: N643_17250.
Step 8: (R)-3-Hydroxy-3-methyl-2-oxopentanoate => (R)-2,3-Dihydroxy-3-methylpentanoate. (R)-2,3-Dihydroxy-3-methylpentanoate + NADP+ <=> (R)-3-Hydroxy-3-methyl-2-oxopentanoate + NADPH + H+ (R05068, EC 1.1.1.86). Catalysed by ketol-acid reductoisomerase: N643_17250.
Step 9: (R)-2,3-Dihydroxy-3-methylpentanoate => (S)-3-Methyl-2-oxopentanoic acid. (R)-2,3-Dihydroxy-3-methylpentanoate <=> (S)-3-Methyl-2-oxopentanoic acid + H2O (R05070, EC 4.2.1.9). Catalysed by dihydroxy-acid dehydratase: N643_17235.
Step 10: (S)-3-Methyl-2-oxopentanoic acid <=> L-Isoleucine. L-Isoleucine + 2-Oxoglutarate <=> (S)-3-Methyl-2-oxopentanoic acid + L-Glutamate (R02199, EC 2.6.1.42). Catalysed by branched-chain amino acid aminotransferase: N643_17230.

Citrate cycle, first carbon oxidation, oxaloacetate => 2-oxoglutarate (module M00010, complete in this genome):
Step 1: Oxaloacetate + Acetyl-CoA => Citrate. Citrate + CoA <=> Acetyl-CoA + H2O + Oxaloacetate (R00351, EC 2.3.3.1, 2.3.3.5). Catalysed by citrate synthase: gltA (N643_03140); 2-methylcitrate synthase: N643_01515.
Step 2: Citrate => Isocitrate. Citrate <=> cis-Aconitate + H2O (R01325, EC 4.2.1.3). Catalysed by aconitate hydratase: N643_03400, N643_07580; aconitate hydratase 2 / 2-methylisocitrate dehydratase: N643_00735. Then: Isocitrate <=> cis-Aconitate + H2O (R01900, EC 4.2.1.3). Catalysed by aconitate hydratase: N643_03400, N643_07580; aconitate hydratase 2 / 2-methylisocitrate dehydratase: N643_00735. Alternatively: Citrate <=> Isocitrate (R01324, EC 4.2.1.3). Catalysed by aconitate hydratase: N643_03400, N643_07580; aconitate hydratase 2 / 2-methylisocitrate dehydratase: N643_00735.
Step 3: Isocitrate => 2-Oxoglutarate. Isocitrate + NADP+ <=> Oxalosuccinate + NADPH + H+ (R01899, EC 1.1.1.42). Catalysed by isocitrate dehydrogenase: N643_05110. Then: Oxalosuccinate <=> 2-Oxoglutarate + CO2 (R00268, EC 1.1.1.42). Catalysed by isocitrate dehydrogenase: N643_05110. Alternatively: Isocitrate + NADP+ <=> 2-Oxoglutarate + CO2 + NADPH + H+ (R00267, EC 1.1.1.42). Catalysed by isocitrate dehydrogenase: N643_05110.

Ornithine biosynthesis, glutamate => ornithine (module M00028, complete in this genome):
Step 1: L-Glutamate => N-Acetyl-L-glutamate. Acetyl-CoA + L-Glutamate <=> CoA + N-Acetyl-L-glutamate (R00259, EC 2.3.1.1). Catalysed by amino-acid N-acetyltransferase: N643_12720.
Step 2: N-Acetyl-L-glutamate => N-Acetyl-L-glutamate 5-phosphate. ATP + N-Acetyl-L-glutamate <=> ADP + N-Acetyl-L-glutamate 5-phosphate (R02649, EC 2.7.2.8). Catalysed by acetylglutamate kinase: N643_18165.
Step 3: N-Acetyl-L-glutamate 5-phosphate => N-Acetyl-L-glutamate 5-semialdehyde. N-Acetyl-L-glutamate 5-semialdehyde + Orthophosphate + NADP+ <=> N-Acetyl-L-glutamate 5-phosphate + NADPH + H+ (R03443, EC 1.2.1.38). Catalysed by N-acetyl-gamma-glutamyl-phosphate reductase: N643_18160.
Step 4: N-Acetyl-L-glutamate 5-semialdehyde => N-Acetylornithine. N-Acetylornithine + 2-Oxoglutarate <=> N-Acetyl-L-glutamate 5-semialdehyde + L-Glutamate (R02283, EC 2.6.1.11). Catalysed by acetylornithine/N-succinyldiaminopimelate aminotransferase: argD (N643_15260).
Step 5: N-Acetylornithine => L-Ornithine. N-Acetylornithine + H2O <=> Acetate + L-Ornithine (R00669, EC 3.5.1.16). Catalysed by acetylornithine deacetylase: N643_18155.

Leucine biosynthesis, 2-oxoisovalerate => 2-oxoisocaproate (module M00432, complete in this genome):
Step 1: 3-Methyl-2-oxobutanoic acid + Acetyl-CoA => alpha-Isopropylmalate. alpha-Isopropylmalate + CoA <=> Acetyl-CoA + 3-Methyl-2-oxobutanoic acid + H2O (R01213, EC 2.3.3.13). Catalysed by 2-isopropylmalate synthase: N643_00485.
Step 2: alpha-Isopropylmalate => (2R,3S)-3-Isopropylmalate. alpha-Isopropylmalate <=> 2-Isopropylmaleate + H2O (R03968, EC 4.2.1.33). Catalysed by 3-isopropylmalate/(R)-2-methylmalate dehydratase large subunit: N643_00475; 3-isopropylmalate/(R)-2-methylmalate dehydratase small subunit: leuD (N643_00470). Then: (2R,3S)-3-Isopropylmalate <=> 2-Isopropylmaleate + H2O (R04001, EC 4.2.1.33). Catalysed by 3-isopropylmalate/(R)-2-methylmalate dehydratase large subunit: N643_00475; 3-isopropylmalate/(R)-2-methylmalate dehydratase small subunit: leuD.
Step 3: (2R,3S)-3-Isopropylmalate => 4-Methyl-2-oxopentanoate. (2R,3S)-3-Isopropylmalate + NAD+ <=> (2S)-2-Isopropyl-3-oxosuccinate + NADH + H+ (R04426, EC 1.1.1.85). Catalysed by 3-isopropylmalate dehydrogenase: N643_00480. Then: 4-Methyl-2-oxopentanoate + CO2 <=> (2S)-2-Isopropyl-3-oxosuccinate (R01652). Non-enzymatic.

Pyruvate oxidation, pyruvate => acetyl-CoA (module M00307, complete in this genome):
Step 1: Pyruvate + Thiamin diphosphate => 2-(alpha-Hydroxyethyl)thiamine diphosphate. Pyruvate + Thiamin diphosphate <=> 2-(alpha-Hydroxyethyl)thiamine diphosphate + CO2 (R00014, EC 1.2.4.1, 2.2.1.6). Catalysed by pyruvate dehydrogenase E1 component: aceE (N643_00705); acetolactate synthase I/II/III large subunit: N643_00495, N643_16740, N643_17220; acetolactate synthase I/III small subunit: ilvH, N643_16735; acetolactate synthase II small subunit: ilvM.
Step 2: 2-(alpha-Hydroxyethyl)thiamine diphosphate + Enzyme N6-(lipoyl)lysine <=> [Dihydrolipoyllysine-residue acetyltransferase] S-acetyldihydrolipoyllysine + Thiamin diphosphate (R03270, EC 1.2.4.1). Catalysed by pyruvate dehydrogenase E1 component: aceE.
Step 3: [Dihydrolipoyllysine-residue acetyltransferase] S-acetyldihydrolipoyllysine => Acetyl-CoA + Enzyme N6-(dihydrolipoyl)lysine. Acetyl-CoA + Enzyme N6-(dihydrolipoyl)lysine <=> CoA + [Dihydrolipoyllysine-residue acetyltransferase] S-acetyldihydrolipoyllysine (R02569, EC 2.3.1.12). Catalysed by pyruvate dehydrogenase E2 component (dihydrolipoyllysine-residue acetyltransferase): aceF (N643_00710).
- Alternative to steps 1-3: Pyruvate => Acetyl-CoA. Pyruvate + CoA + NAD+ <=> Acetyl-CoA + CO2 + NADH + H+ (R00209, EC 1.2.1.104). Catalysed by pyruvate dehydrogenase E1 component: aceE; dihydrolipoyl dehydrogenase: N643_00715; pyruvate dehydrogenase E2 component (dihydrolipoyllysine-residue acetyltransferase): aceF. Alternatively: 2 Reduced ferredoxin + Acetyl-CoA + CO2 + 2 H+ <=> 2 Oxidized ferredoxin + Pyruvate + CoA (R01196, EC 1.2.7.1). Catalysed by pyruvate-ferredoxin/flavodoxin oxidoreductase: N643_07170. Alternatively: Pyruvate + CoA + Oxidized flavodoxin <=> Acetyl-CoA + CO2 + Reduced flavodoxin (R10866, EC 1.2.8.1). Catalysed by pyruvate-ferredoxin/flavodoxin oxidoreductase: N643_07170.
Step 4: Enzyme N6-(dihydrolipoyl)lysine => Enzyme N6-(lipoyl)lysine. Enzyme N6-(dihydrolipoyl)lysine + NAD+ <=> Enzyme N6-(lipoyl)lysine + NADH + H+ (R07618, EC 1.8.1.4). Catalysed by dihydrolipoyl dehydrogenase: N643_00715.

Isoleucine biosynthesis, pyruvate => 2-oxobutanoate (module M00535, partly present):
Step 1: Pyruvate => (R)-2-Methylmalate. Reaction R07399. No gene is listed for this step.
Step 2: (R)-2-Methylmalate => 2-Methylmaleate. (R)-2-Methylmalate <=> 2-Methylmaleate + H2O (R03896, EC 4.2.1.35). Catalysed by 3-isopropylmalate/(R)-2-methylmalate dehydratase large subunit: N643_00475; 3-isopropylmalate/(R)-2-methylmalate dehydratase small subunit: leuD.
Step 3: 2-Methylmaleate => D-erythro-3-Methylmalate. 2-Methylmaleate + H2O <=> D-erythro-3-Methylmalate (R03898, EC 4.2.1.35). Catalysed by 3-isopropylmalate/(R)-2-methylmalate dehydratase large subunit: N643_00475; 3-isopropylmalate/(R)-2-methylmalate dehydratase small subunit: leuD.
Step 4: D-erythro-3-Methylmalate => 2-Oxobutanoate. 2-Oxobutanoate + CO2 + NADH + H+ <=> D-erythro-3-Methylmalate + NAD+ (R00994, EC 1.1.1.85). Catalysed by 3-isopropylmalate dehydrogenase: N643_00480.

Further reactions:
- L-Aspartate => 4-Phospho-L-aspartate. ATP + L-Aspartate <=> ADP + 4-Phospho-L-aspartate (R00480, EC 2.7.2.4). Catalysed by aspartate kinase: N643_18500.
- 4-Phospho-L-aspartate => L-Aspartate 4-semialdehyde. L-Aspartate 4-semialdehyde + Orthophosphate + NADP+ <=> 4-Phospho-L-aspartate + NADPH + H+ (R02291, EC 1.2.1.11). Catalysed by aspartate-semialdehyde dehydrogenase: N643_15565.
- 2-Oxoglutarate <=> L-Glutamate. L-Alanine + 2-Oxoglutarate <=> Pyruvate + L-Glutamate (R00258, EC 2.6.1.2). Catalysed by alanine-synthesizing transaminase: N643_10360.
- Links 2-Oxoglutarate + L-Phenylalanine and L-Glutamate + Phenylpyruvate. L-Phenylalanine + 2-Oxoglutarate <=> Phenylpyruvate + L-Glutamate (R00694, EC 2.6.1.1). Catalysed by aspartate aminotransferase: N643_04250.
- Links 2-Oxoglutarate + L-Tyrosine and L-Glutamate + 3-(4-Hydroxyphenyl)pyruvate. L-Tyrosine + 2-Oxoglutarate <=> 3-(4-Hydroxyphenyl)pyruvate + L-Glutamate (R00734, EC 2.6.1.1). Catalysed by aspartate aminotransferase: N643_04250.
- 2-Oxoglutarate => Succinyl-CoA. 2-Oxoglutarate + CoA + NAD+ <=> Succinyl-CoA + CO2 + NADH + H+ (R08549, EC 1.2.1.105). Catalysed by 2-oxoglutarate dehydrogenase E1 component: N643_03165; dihydrolipoyl dehydrogenase: N643_00715.
- 2-Oxoadipate => Glutaryl-CoA. 2-Oxoadipate + CoA + NAD+ <=> Glutaryl-CoA + CO2 + NADH + H+ (R01933, EC 1.2.1.-). Catalysed by dihydrolipoyl dehydrogenase: N643_00715.
- 3-Methyl-2-oxobutanoic acid => 2-Methylpropanoyl-CoA. 3-Methyl-2-oxobutanoic acid + CoA + NAD+ <=> 2-Methylpropanoyl-CoA + CO2 + NADH + H+ (R01210, EC 1.2.1.25). Catalysed by dihydrolipoyl dehydrogenase: N643_00715.
- 2-Oxobutanoate <=> (S)-2-Aminobutanoate. (S)-2-Aminobutanoate + 2-Oxoglutarate <=> 2-Oxobutanoate + L-Glutamate (R10991, EC 2.6.1.42). Catalysed by branched-chain amino acid aminotransferase: N643_17230.
- (S)-3-Methyl-2-oxopentanoic acid => (S)-2-Methylbutanoyl-CoA. (S)-3-Methyl-2-oxopentanoic acid + CoA + NAD+ <=> (S)-2-Methylbutanoyl-CoA + CO2 + NADH + H+ (R03171, EC 1.2.1.25). Catalysed by dihydrolipoyl dehydrogenase: N643_00715.
- Oxaloacetate <=> L-Aspartate. L-Aspartate + 2-Oxoglutarate <=> Oxaloacetate + L-Glutamate (R00355, EC 2.6.1.1). Catalysed by aspartate aminotransferase: N643_04250.
- alpha-Isopropylmalate => (2R,3S)-3-Isopropylmalate. (2R,3S)-3-Isopropylmalate <=> alpha-Isopropylmalate (R10170, EC 4.2.1.33). Catalysed by 3-isopropylmalate/(R)-2-methylmalate dehydratase large subunit: N643_00475; 3-isopropylmalate/(R)-2-methylmalate dehydratase small subunit: leuD.
- (2R,3S)-3-Isopropylmalate => 4-Methyl-2-oxopentanoate. (2R,3S)-3-Isopropylmalate + NAD+ <=> 4-Methyl-2-oxopentanoate + CO2 + NADH + H+ (R10052, EC 1.1.1.85). Catalysed by 3-isopropylmalate dehydrogenase: N643_00480.
- 4-Methyl-2-oxopentanoate <=> L-Leucine. L-Leucine + 2-Oxoglutarate <=> 4-Methyl-2-oxopentanoate + L-Glutamate (R01090, EC 2.6.1.42). Catalysed by branched-chain amino acid aminotransferase: N643_17230.
- 4-Methyl-2-oxopentanoate => 3-Methylbutanoyl-CoA. 4-Methyl-2-oxopentanoate + CoA + NAD+ <=> 3-Methylbutanoyl-CoA + CO2 + NADH + H+ (R01651, EC 1.2.1.25). Catalysed by dihydrolipoyl dehydrogenase: N643_00715.
- 2-(2'-Methylthio)ethylmalic acid <=> 3-(2'-Methylthio)ethylmalic acid (R08620, EC 4.2.1.170). Catalysed by 3-isopropylmalate/(R)-2-methylmalate dehydratase large subunit: N643_00475.
- Links 2-Oxo-5-methylthiopentanoic acid and Homomethionine. 2-Oxo-5-methylthiopentanoic acid + L-Amino acid <=> Homomethionine + 2-Oxo acid (R08622, EC 2.6.1.-). Catalysed by branched-chain amino acid aminotransferase: N643_17230.
- 2-(3'-Methylthio)propylmalic acid <=> 3-(3'-Methylthio)propylmalic acid (R08624, EC 4.2.1.170). Catalysed by 3-isopropylmalate/(R)-2-methylmalate dehydratase large subunit: N643_00475.
- Links 2-Oxo-6-methylthiohexanoic acid and Dihomomethionine. 2-Oxo-6-methylthiohexanoic acid + L-Amino acid <=> Dihomomethionine + 2-Oxo acid (R08626, EC 2.6.1.-). Catalysed by branched-chain amino acid aminotransferase: N643_17230.
- 2-(4'-Methylthio)butylmalic acid <=> 3-(4'-Methylthio)butylmalic acid (R08628, EC 4.2.1.170). Catalysed by 3-isopropylmalate/(R)-2-methylmalate dehydratase large subunit: N643_00475.
- 2-(5'-Methylthio)pentylmalic acid <=> 3-(5'-Methylthio)pentylmalic acid (R08634, EC 4.2.1.170). Catalysed by 3-isopropylmalate/(R)-2-methylmalate dehydratase large subunit: N643_00475.
- 2-(6'-Methylthio)hexylmalic acid <=> 3-(6'-Methylthio)hexylmalic acid (R08641, EC 4.2.1.170). Catalysed by 3-isopropylmalate/(R)-2-methylmalate dehydratase large subunit: N643_00475.
- 2-(7'-Methylthio)heptylmalic acid <=> 3-(7'-Methylthio)heptylmalic acid (R08645, EC 4.2.1.170). Catalysed by 3-isopropylmalate/(R)-2-methylmalate dehydratase large subunit: N643_00475.

Modules complete in this genome:
- Valine/isoleucine biosynthesis, pyruvate => valine / 2-oxobutanoate => isoleucine (M00019)
- Ornithine biosynthesis, glutamate => ornithine (M00028)
- Citrate cycle, first carbon oxidation, oxaloacetate => 2-oxoglutarate (M00010)
- Leucine biosynthesis, 2-oxoisovalerate => 2-oxoisocaproate (M00432)
- Pyruvate oxidation, pyruvate => acetyl-CoA (M00307)

Related pathways:
- Citrate cycle (TCA cycle); Arginine biosynthesis; Alanine, aspartate and glutamate metabolism; Glycine, serine and threonine metabolism; Cysteine and methionine metabolism; Valine, leucine and isoleucine biosynthesis; Lysine biosynthesis; Lysine degradation; Pyruvate metabolism; Propanoate metabolism; Methane metabolism
